Vitamins & Cofactor Biosynthesis in an organism or community that the file does not name
Subsystem of iMG746.kb.fix (nidhi112000/iMG746), a genome-scale metabolic model of an organism or community that the file does not name. It holds 22 reactions and 11 genes.
The model file names no subsystems; reactions are grouped by the subsystem or pathway that their identifiers have in BiGG, VMH, KEGG or MetaCyc, so a group may be only a fragment of its pathway.

1. 7 8 didemethyl 8 hydroxy 5 deazariboflavin synthetase (DMHDRFS_c0)
   p-hydroxyphenylpyruvate + 4-(1-D-Ribitylamino)-5-aminouracil + H2O + 2 NADP -> 7,8-didemethyl-8-hydroxy-5-deazariboflavin + 3 H+ + 2 NADPH + NH3 + Oxalate  (cytosol)
   Genes: MBAR_RS18115 and MBAR_RS18105 and MBAR_RS18110

2. LPPG:Fo 2-phospho-L-lactate transferase (rxn10566_c0)
   7,8-didemethyl-8-hydroxy-5-deazariboflavin + lactyl-(2)-diphospho-(5')-guanosine -> coenzyme ferredoxin 420-0 + GMP + H+  (cytosol)
   Genes: MBAR_RS08685

3. aminopropanol phosphorylase (APPLP_c0)
   (R)-1-aminopropan-2-ol + ATP -> ADP + (R)-1-Aminopropan-2-yl phosphate + H+  (cytosol)
   Genes: MBAR_RS18325

4. 2-phospho-L-lactate synthase (rxn10420_c0)
   GTP + L-Lactate -> 2-phospho-L-lactate + GDP + H+  (cytosol)

5. LPPG synthetase (rxn10567_c0)
   2-phospho-L-lactate + GTP + H+ -> lactyl-(2)-diphospho-(5')-guanosine + PPi  (cytosol)
   Genes: MBAR_RS18335

6. coenzyme F430 precursor synthase 1 (aminase) (rxn10508_c0)
   2 ATP + Precorrin 2 + 2 L-Glutamine + 2 H2O + Ni2+ -> 2 ADP + coenzyme F390 precursor 1 + 2 L-Glutamate + 4 H+ + 2 Phosphate  (cytosol)
   Genes: MBAR_RS09425

7. coenzyme F430 precursor synthase 2 (reduction) (rxn10509_c0)
   coenzyme F390 precursor 1 + H+ + NADH -> coenzyme F430 precursor 2 + NAD  (cytosol)

8. coenzyme F430 precursor synthase 3 (reduction) (rxn10510_c0)
   coenzyme F430 precursor 2 + H+ + NADH -> coenzyme f430 precursor 3 + NAD  (cytosol)

9. coenzyme F430 precursor synthase 4 (cyclization) (rxn10511_c0)
   coenzyme f430 precursor 3 -> 15,17-seco-F430-17-acid  (cytosol)

10. coenzyme F430 precursor synthase 5 (cyclization) (rxn10512_c0)
   H+ + 15,17-seco-F430-17-acid -> Factor F430 + H2O  (cytosol)

11. 5 hydroxybenzimidazole synthase (5HBZIDS_c0)
   Riboflavin -> 5-hydroxybenzimidazole  (cytosol)

12. Nicotinate-nucleotide 5-hydroxybenzimidazole phosphoribosyltransferase (rxn10582_c0)
   5-hydroxybenzimidazole + Nicotinate ribonucleotide -> N1-(5-Phospho-alpha-D-ribosyl)-5-hydroxybenzimidazole + H+ + Niacin  (cytosol)

13. alpha-ribazole 5-phosphate phosphatase (rxn10597_c0)
   N1-(5-Phospho-alpha-D-ribosyl)-5-hydroxybenzimidazole + H2O -> Phosphate + N1-(alpha-D-ribosyl)-5-hydroxybenzimidazole  (cytosol)
   Genes: MBAR_RS18325

14. Adenosylcobalamin 5'-phosphate synthase (rxn10429_c0)
   Adenosylcobinamide-GDP + N1-(alpha-D-ribosyl)-5-hydroxybenzimidazole -> Adenosylcobalamin-HBI + GMP + H+  (cytosol)
   Genes: MBAR_RS18330

15. cob I alamin degradation (CBLD_c0)
   Cbl + H2O -> Cobinamide + H+  (cytosol)

16. cob(I)alamin-HBI adenosyltransferase (rxn10451_c0)
   ATP + Cob(I)alamin-HBI + H+ -> Adenosylcobalamin-HBI + Triphosphate  (cytosol)
   Genes: MBAR_RS07315

17. coenzyme F390 synthetase (ATP) (rxn10466_c0)
   ATP + coenzyme ferredoxin 420-2 (oxidized) + H+ -> coenzyme F390 (adenosine) + PPi  (cytosol)
   Genes: MBAR_RS02760

18. coenzyme F390 hydrolase (ATP) (rxn10464_c0)
   coenzyme F390 (adenosine) + H2O -> AMP + coenzyme ferredoxin 420-2 (oxidized) + 2 H+  (cytosol)

19. isopentenyl diphosphate isomerase (type3) (rxn10564_c0)
   coenzyme ferredoxin 420-2 (oxidized) + 2 H+ + Isopentenyldiphosphate + NADH -> DMAPP + coenzyme ferredoxin 420-2 (reduced) + NAD  (cytosol)
   Genes: MBAR_RS07590

20. isopentenyl diphosphate isomerase (type3) (rxn10565_c0)
   coenzyme ferredoxin 420-2 (oxidized) + 2 H+ + Isopentenyldiphosphate + NADPH -> DMAPP + coenzyme ferredoxin 420-2 (reduced) + NADP  (cytosol)
   Genes: MBAR_RS07590

21. coenzyme F390 synthetase (GTP) (rxn10467_c0)
   coenzyme ferredoxin 420-2 (oxidized) + GTP -> coenzyme F390 (guanosine) + PPi  (cytosol)
   Genes: MBAR_RS02760

22. coenzyme F390 hydrolase (GTP) (rxn10465_c0)
   coenzyme F390 (guanosine) + H2O -> coenzyme ferredoxin 420-2 (oxidized) + GMP + H+  (cytosol)